Biosynthesis of amino acids - Bifidobacterium breve NCFB 2258
KEGG pathway bbrn01230
Organism: Bifidobacterium breve NCFB 2258 (Prokaryotes > Bacteria > Actinomycetota > Bifidobacterium)
Derived from the reference map by orthology, which does not show that the pathway is active here.
Class: Pathway map

Valine/isoleucine biosynthesis, pyruvate => valine / 2-oxobutanoate => isoleucine (module M00019, complete in this genome)
(1) Pyruvate => (S)-2-Acetolactate. (S)-2-Acetolactate + CO2 <=> 2 Pyruvate (R00226, EC 2.2.1.6). Catalysed by acetolactate synthase I/II/III large subunit: B2258_0363; acetolactate synthase I/III small subunit: B2258_0362.
(2) (S)-2-Acetolactate <=> 3-Hydroxy-3-methyl-2-oxobutanoic acid (R05071, EC 1.1.1.86). Catalysed by ketol-acid reductoisomerase: B2258_0096, B2258_0097.
(3) 3-Hydroxy-3-methyl-2-oxobutanoic acid => (R)-2,3-Dihydroxy-3-methylbutanoate. (R)-2,3-Dihydroxy-3-methylbutanoate + NADP+ <=> 3-Hydroxy-3-methyl-2-oxobutanoic acid + NADPH + H+ (R04440, EC 1.1.1.86). Catalysed by ketol-acid reductoisomerase: B2258_0096, B2258_0097.
  Alternative to steps 2-3: (S)-2-Acetolactate => (R)-2,3-Dihydroxy-3-methylbutanoate. (R)-2,3-Dihydroxy-3-methylbutanoate + NADP+ <=> (S)-2-Acetolactate + NADPH + H+ (R04439, EC 1.1.1.86). Catalysed by ketol-acid reductoisomerase: B2258_0096, B2258_0097.
(4) (R)-2,3-Dihydroxy-3-methylbutanoate => 3-Methyl-2-oxobutanoic acid. (R)-2,3-Dihydroxy-3-methylbutanoate <=> 3-Methyl-2-oxobutanoic acid + H2O (R04441, EC 4.2.1.9). Catalysed by dihydroxy-acid dehydratase: B2258_1372.
(5) 3-Methyl-2-oxobutanoic acid <=> L-Valine. L-Valine + 2-Oxoglutarate <=> 3-Methyl-2-oxobutanoic acid + L-Glutamate (R01214, EC 2.6.1.42). Catalysed by branched-chain amino acid aminotransferase: B2258_0893.
(6) New starting compound: 2-Oxobutanoate => (S)-2-Aceto-2-hydroxybutanoate. Pyruvate + 2-Oxobutanoate <=> (S)-2-Aceto-2-hydroxybutanoate + CO2 (R08648, EC 2.2.1.6). Catalysed by acetolactate synthase I/II/III large subunit: B2258_0363; acetolactate synthase I/III small subunit: B2258_0362.
(7) (S)-2-Aceto-2-hydroxybutanoate <=> (R)-3-Hydroxy-3-methyl-2-oxopentanoate (R05069, EC 1.1.1.86). Catalysed by ketol-acid reductoisomerase: B2258_0096, B2258_0097.
(8) (R)-3-Hydroxy-3-methyl-2-oxopentanoate => (R)-2,3-Dihydroxy-3-methylpentanoate. (R)-2,3-Dihydroxy-3-methylpentanoate + NADP+ <=> (R)-3-Hydroxy-3-methyl-2-oxopentanoate + NADPH + H+ (R05068, EC 1.1.1.86). Catalysed by ketol-acid reductoisomerase: B2258_0096, B2258_0097.
(9) (R)-2,3-Dihydroxy-3-methylpentanoate => (S)-3-Methyl-2-oxopentanoic acid. (R)-2,3-Dihydroxy-3-methylpentanoate <=> (S)-3-Methyl-2-oxopentanoic acid + H2O (R05070, EC 4.2.1.9). Catalysed by dihydroxy-acid dehydratase: B2258_1372.
(10) (S)-3-Methyl-2-oxopentanoic acid <=> L-Isoleucine. L-Isoleucine + 2-Oxoglutarate <=> (S)-3-Methyl-2-oxopentanoic acid + L-Glutamate (R02199, EC 2.6.1.42). Catalysed by branched-chain amino acid aminotransferase: B2258_0893.

Lysine biosynthesis, succinyl-DAP pathway, aspartate => lysine (module M00016, complete in this genome)
(1) L-Aspartate => 4-Phospho-L-aspartate. ATP + L-Aspartate <=> ADP + 4-Phospho-L-aspartate (R00480, EC 2.7.2.4). Catalysed by aspartate kinase: B2258_0134.
(2) 4-Phospho-L-aspartate => L-Aspartate 4-semialdehyde. L-Aspartate 4-semialdehyde + Orthophosphate + NADP+ <=> 4-Phospho-L-aspartate + NADPH + H+ (R02291, EC 1.2.1.11). Catalysed by aspartate-semialdehyde dehydrogenase: B2258_0136.
(3) L-Aspartate 4-semialdehyde => (2S,4S)-4-Hydroxy-2,3,4,5-tetrahydrodipicolinate. L-Aspartate 4-semialdehyde + Pyruvate <=> (2S,4S)-4-Hydroxy-2,3,4,5-tetrahydrodipicolinate + H2O (R10147, EC 4.3.3.7). Catalysed by 4-hydroxy-tetrahydrodipicolinate synthase: B2258_0146, B2258_0461.
(4) (2S,4S)-4-Hydroxy-2,3,4,5-tetrahydrodipicolinate => 2,3,4,5-Tetrahydrodipicolinate. 2,3,4,5-Tetrahydrodipicolinate + NAD+ + H2O <=> (2S,4S)-4-Hydroxy-2,3,4,5-tetrahydrodipicolinate + NADH + H+ (R04198, EC 1.17.1.8). Catalysed by 4-hydroxy-tetrahydrodipicolinate reductase: B2258_0460. Alternatively: 2,3,4,5-Tetrahydrodipicolinate + NADP+ + H2O <=> (2S,4S)-4-Hydroxy-2,3,4,5-tetrahydrodipicolinate + NADPH + H+ (R04199, EC 1.17.1.8). Catalysed by 4-hydroxy-tetrahydrodipicolinate reductase: B2258_0460.
(5) 2,3,4,5-Tetrahydrodipicolinate => N-Succinyl-2-L-amino-6-oxoheptanedioate. Succinyl-CoA + 2,3,4,5-Tetrahydrodipicolinate + H2O <=> CoA + N-Succinyl-2-L-amino-6-oxoheptanedioate (R04365, EC 2.3.1.117). Catalysed by 2,3,4,5-tetrahydropyridine-2,6-dicarboxylate N-succinyltransferase: B2258_1440.
(6) N-Succinyl-2-L-amino-6-oxoheptanedioate => N-Succinyl-LL-2,6-diaminoheptanedioate. N-Succinyl-LL-2,6-diaminoheptanedioate + 2-Oxoglutarate <=> N-Succinyl-2-L-amino-6-oxoheptanedioate + L-Glutamate (R04475, EC 2.6.1.17). Catalysed by acetylornithine/N-succinyldiaminopimelate aminotransferase: B2258_0653.
(7) N-Succinyl-LL-2,6-diaminoheptanedioate => LL-2,6-Diaminoheptanedioate. N-Succinyl-LL-2,6-diaminoheptanedioate + H2O <=> Succinate + LL-2,6-Diaminoheptanedioate (R02734, EC 3.5.1.18). Catalysed by succinyl-diaminopimelate desuccinylase: B2258_1758.
(8) LL-2,6-Diaminoheptanedioate <=> meso-2,6-Diaminoheptanedioate (R02735, EC 5.1.1.7). Catalysed by diaminopimelate epimerase: B2258_0614.
(9) meso-2,6-Diaminoheptanedioate => L-Lysine. meso-2,6-Diaminoheptanedioate <=> L-Lysine + CO2 (R00451, EC 4.1.1.20). Catalysed by diaminopimelate decarboxylase: B2258_1775.

Methionine biosynthesis, aspartate => homoserine => methionine (module M00017, complete in this genome)
(1) L-Aspartate => 4-Phospho-L-aspartate. Reaction R00480 (B2258_0134), as in step 1 of module M00016.
(2) 4-Phospho-L-aspartate => L-Aspartate 4-semialdehyde. Reaction R02291 (B2258_0136), as in step 2 of module M00016.
(3) L-Aspartate 4-semialdehyde => L-Homoserine. L-Homoserine + NAD+ <=> L-Aspartate 4-semialdehyde + NADH + H+ (R01773, EC 1.1.1.3). Catalysed by homoserine dehydrogenase: B2258_1772. Alternatively: L-Homoserine + NADP+ <=> L-Aspartate 4-semialdehyde + NADPH + H+ (R01775, EC 1.1.1.3). Catalysed by homoserine dehydrogenase: B2258_1772.
(4) L-Homoserine => O-Succinyl-L-homoserine. Succinyl-CoA + L-Homoserine <=> CoA + O-Succinyl-L-homoserine (R01777, EC 2.3.1.46). Catalysed by homoserine O-succinyltransferase/O-acetyltransferase: B2258_0284.
(5) O-Succinyl-L-homoserine => L-Cystathionine. O-Succinyl-L-homoserine + L-Cysteine <=> L-Cystathionine + Succinate (R03260, EC 2.5.1.48). Catalysed by cystathionine gamma-synthase: B2258_0491.
(6) From the product of step 3: L-Homoserine => O-Phospho-L-homoserine. ATP + L-Homoserine <=> ADP + O-Phospho-L-homoserine (R01771, EC 2.7.1.39). Catalysed by homoserine kinase: B2258_1771.
(7) O-Phospho-L-homoserine => L-Cystathionine. Reaction R13363. No gene is listed for this step.
(8) L-Cystathionine => L-Homocysteine. L-Cystathionine + H2O <=> L-Homocysteine + Ammonia + Pyruvate (R01286, EC 4.4.1.13). Catalysed by cysteine-S-conjugate beta-lyase: B2258_0607; cysteine-S-conjugate beta-lyase: B2258_0768.
(9) L-Homocysteine => L-Methionine. 5-Methyltetrahydropteroyltri-L-glutamate + L-Homocysteine <=> Tetrahydropteroyltri-L-glutamate + L-Methionine (R04405, EC 2.1.1.14). Catalysed by 5-methyltetrahydropteroyltriglutamate--homocysteine methyltransferase: B2258_0933.

Glycolysis, core module involving three-carbon compounds (module M00002, complete in this genome)
(1) Glycerone phosphate <=> D-Glyceraldehyde 3-phosphate. D-Glyceraldehyde 3-phosphate <=> Glycerone phosphate (R01015, EC 5.3.1.1). Catalysed by triosephosphate isomerase (TIM): B2258_0960.
(2) D-Glyceraldehyde 3-phosphate <=> 3-Phospho-D-glyceroyl phosphate. D-Glyceraldehyde 3-phosphate + Orthophosphate + NAD+ <=> 3-Phospho-D-glyceroyl phosphate + NADH + H+ (R01061, EC 1.2.1.12). Catalysed by glyceraldehyde 3-phosphate dehydrogenase (phosphorylating): B2258_1208.
(3) 3-Phospho-D-glyceroyl phosphate <=> 3-Phospho-D-glycerate. ATP + 3-Phospho-D-glycerate <=> ADP + 3-Phospho-D-glyceroyl phosphate (R01512, EC 2.7.2.3). Catalysed by phosphoglycerate kinase: B2258_0959.
(4) 3-Phospho-D-glycerate <=> 2-Phospho-D-glycerate. 2-Phospho-D-glycerate <=> 3-Phospho-D-glycerate (R01518, EC 5.4.2.11). Catalysed by 2,3-bisphosphoglycerate-dependent phosphoglycerate mutase: B2258_1104, B2258_1588.
(5) 2-Phospho-D-glycerate <=> Phosphoenolpyruvate. 2-Phospho-D-glycerate <=> Phosphoenolpyruvate + H2O (R00658, EC 4.2.1.11). Catalysed by enolase 1/2/3: B2258_0695.
(6) Phosphoenolpyruvate => Pyruvate. ATP + Pyruvate <=> ADP + Phosphoenolpyruvate (R00200, EC 2.7.1.40). Catalysed by pyruvate kinase: B2258_0727.

Ornithine biosynthesis, glutamate => ornithine (module M00028, complete in this genome)
(1) L-Glutamate => N-Acetyl-L-glutamate. Acetyl-CoA + L-Glutamate <=> CoA + N-Acetyl-L-glutamate (R00259, EC 2.3.1.1). Catalysed by glutamate N-acetyltransferase / amino-acid N-acetyltransferase: B2258_0651.
(2) N-Acetyl-L-glutamate => N-Acetyl-L-glutamate 5-phosphate. ATP + N-Acetyl-L-glutamate <=> ADP + N-Acetyl-L-glutamate 5-phosphate (R02649, EC 2.7.2.8). Catalysed by acetylglutamate kinase: B2258_0652.
(3) N-Acetyl-L-glutamate 5-phosphate => N-Acetyl-L-glutamate 5-semialdehyde. N-Acetyl-L-glutamate 5-semialdehyde + Orthophosphate + NADP+ <=> N-Acetyl-L-glutamate 5-phosphate + NADPH + H+ (R03443, EC 1.2.1.38). Catalysed by N-acetyl-gamma-glutamyl-phosphate reductase: B2258_0650.
(4) N-Acetyl-L-glutamate 5-semialdehyde => N-Acetylornithine. N-Acetylornithine + 2-Oxoglutarate <=> N-Acetyl-L-glutamate 5-semialdehyde + L-Glutamate (R02283, EC 2.6.1.11). Catalysed by acetylornithine/N-succinyldiaminopimelate aminotransferase: B2258_0653.
(5) N-Acetylornithine => L-Ornithine. N-Acetylornithine + L-Glutamate <=> L-Ornithine + N-Acetyl-L-glutamate (R02282, EC 2.3.1.35). Catalysed by glutamate N-acetyltransferase / amino-acid N-acetyltransferase: B2258_0651.

Pentose phosphate pathway, non-oxidative phase, fructose-6P => ribose-5P (module M00007, complete in this genome)
(1) D-Fructose 6-phosphate + D-Glyceraldehyde 3-phosphate <=> D-Erythrose 4-phosphate + D-Xylulose 5-phosphate (R01067, EC 2.2.1.1). Catalysed by transketolase: B2258_0968.
(2) D-Erythrose 4-phosphate + D-Fructose 6-phosphate <=> Sedoheptulose 7-phosphate + D-Glyceraldehyde 3-phosphate. Sedoheptulose 7-phosphate + D-Glyceraldehyde 3-phosphate <=> D-Erythrose 4-phosphate + D-Fructose 6-phosphate (R08575, EC 2.2.1.2). Catalysed by transaldolase: B2258_0967.
(3) Sedoheptulose 7-phosphate + D-Glyceraldehyde 3-phosphate <=> D-Ribose 5-phosphate + D-Xylulose 5-phosphate (R01641, EC 2.2.1.1). Catalysed by transketolase: B2258_0968.
(4) D-Xylulose 5-phosphate <=> D-Ribulose 5-phosphate. D-Ribulose 5-phosphate <=> D-Xylulose 5-phosphate (R01529, EC 5.1.3.1). Catalysed by ribulose-phosphate 3-epimerase: B2258_1007.
(5) D-Ribulose 5-phosphate <=> D-Ribose 5-phosphate. D-Ribose 5-phosphate <=> D-Ribulose 5-phosphate (R01056, EC 5.3.1.6). Catalysed by ribose 5-phosphate isomerase A: B2258_1614.

Serine biosynthesis, glycerate-3P => serine (module M00020, complete in this genome)
(1) 3-Phospho-D-glycerate <=> 3-Phosphonooxypyruvate. 3-Phospho-D-glycerate + NAD+ <=> 3-Phosphonooxypyruvate + NADH + H+ (R01513, EC 1.1.1.95). Catalysed by D-3-phosphoglycerate dehydrogenase / 2-oxoglutarate reductase: B2258_1244.
(2) 3-Phosphonooxypyruvate <=> O-Phospho-L-serine. O-Phospho-L-serine + 2-Oxoglutarate <=> 3-Phosphonooxypyruvate + L-Glutamate (R04173, EC 2.6.1.52). Catalysed by phosphoserine aminotransferase: B2258_1584.
(3) O-Phospho-L-serine => L-Serine. O-Phospho-L-serine + H2O <=> L-Serine + Orthophosphate (R00582, EC 3.1.3.3). Catalysed by phosphoserine phosphatase: B2258_1368.

Citrate cycle, first carbon oxidation, oxaloacetate => 2-oxoglutarate (module M00010, complete in this genome)
(1) Oxaloacetate + Acetyl-CoA => Citrate. Citrate + CoA <=> Acetyl-CoA + H2O + Oxaloacetate (R00351, EC 2.3.3.1). Catalysed by citrate synthase: B2258_1441.
(2) Citrate => Isocitrate. Citrate <=> cis-Aconitate + H2O (R01325, EC 4.2.1.3). Catalysed by aconitate hydratase: B2258_1168. Then: Isocitrate <=> cis-Aconitate + H2O (R01900, EC 4.2.1.3). Catalysed by aconitate hydratase: B2258_1168. Alternatively: Citrate <=> Isocitrate (R01324, EC 4.2.1.3). Catalysed by aconitate hydratase: B2258_1168.
(3) Isocitrate => 2-Oxoglutarate. Isocitrate + NADP+ <=> Oxalosuccinate + NADPH + H+ (R01899, EC 1.1.1.42). Catalysed by isocitrate dehydrogenase: B2258_1079. Then: Oxalosuccinate <=> 2-Oxoglutarate + CO2 (R00268, EC 1.1.1.42). Catalysed by isocitrate dehydrogenase: B2258_1079. Alternatively: Isocitrate + NADP+ <=> 2-Oxoglutarate + CO2 + NADPH + H+ (R00267, EC 1.1.1.42). Catalysed by isocitrate dehydrogenase: B2258_1079.

Proline biosynthesis, glutamate => proline (module M00015, complete in this genome)
(1) L-Glutamate => L-Glutamyl 5-phosphate. ATP + L-Glutamate <=> ADP + L-Glutamyl 5-phosphate (R00239, EC 2.7.2.11). Catalysed by glutamate 5-kinase: B2258_1753.
(2) L-Glutamyl 5-phosphate => L-Glutamate 5-semialdehyde. L-Glutamate 5-semialdehyde + Orthophosphate + NADP+ <=> L-Glutamyl 5-phosphate + NADPH + H+ (R03313, EC 1.2.1.41). Catalysed by glutamate-5-semialdehyde dehydrogenase: B2258_0686.
(3) L-Glutamate 5-semialdehyde => (S)-1-Pyrroline-5-carboxylate. L-Glutamate 5-semialdehyde <=> (S)-1-Pyrroline-5-carboxylate + H2O (R03314). Non-enzymatic.
(4) (S)-1-Pyrroline-5-carboxylate => L-Proline. L-Proline + NADP+ <=> (S)-1-Pyrroline-5-carboxylate + NADPH + H+ (R01251, EC 1.5.1.2). Catalysed by pyrroline-5-carboxylate reductase: B2258_0785.

Arginine biosynthesis, ornithine => arginine (module M00844, complete in this genome)
(1) Carbamoyl phosphate + L-Ornithine => L-Citrulline. Carbamoyl phosphate + L-Ornithine <=> Orthophosphate + L-Citrulline (R01398, EC 2.1.3.3). Catalysed by ornithine carbamoyltransferase: B2258_0654.
(2) L-Citrulline + L-Aspartate => N-(L-Arginino)succinate. ATP + L-Citrulline + L-Aspartate <=> AMP + Diphosphate + N-(L-Arginino)succinate (R01954, EC 6.3.4.5). Catalysed by argininosuccinate synthase: B2258_0656.
(3) N-(L-Arginino)succinate => L-Arginine + Fumarate. N-(L-Arginino)succinate <=> Fumarate + L-Arginine (R01086, EC 4.3.2.1). Catalysed by argininosuccinate lyase: B2258_0660.

Histidine biosynthesis, PRPP => histidine (module M00026, partly present)
(1) 5-Phospho-alpha-D-ribose 1-diphosphate => 1-(5-Phospho-D-ribosyl)-ATP. 1-(5-Phospho-D-ribosyl)-ATP + Diphosphate <=> ATP + 5-Phospho-alpha-D-ribose 1-diphosphate (R01071, EC 2.4.2.17). Catalysed by ATP phosphoribosyltransferase: B2258_1005.
(2) 1-(5-Phospho-D-ribosyl)-ATP => Phosphoribosyl-AMP. 1-(5-Phospho-D-ribosyl)-ATP + H2O <=> Phosphoribosyl-AMP + Diphosphate (R04035, EC 3.6.1.31). Catalysed by phosphoribosyl-ATP pyrophosphohydrolase: B2258_1006.
(3) Phosphoribosyl-AMP => 5-(5-Phospho-D-ribosylaminoformimino)-1-(5-phosphoribosyl)-imidazole-4-carboxamide. Phosphoribosyl-AMP + H2O <=> 5-(5-Phospho-D-ribosylaminoformimino)-1-(5-phosphoribosyl)-imidazole-4-carboxamide (R04037, EC 3.5.4.19). Catalysed by phosphoribosyl-AMP cyclohydrolase: B2258_1066.
(4) 5-(5-Phospho-D-ribosylaminoformimino)-1-(5-phosphoribosyl)-imidazole-4-carboxamide <=> N-(5'-Phospho-D-1'-ribulosylformimino)-5-amino-1-(5''-phospho-D-ribosyl)-4-imidazolecarboxamide (R04640, EC 5.3.1.16). Catalysed by phosphoribosyl isomerase A: B2258_1256.
(5) N-(5'-Phospho-D-1'-ribulosylformimino)-5-amino-1-(5''-phospho-D-ribosyl)-4-imidazolecarboxamide => D-erythro-1-(Imidazol-4-yl)glycerol 3-phosphate. N-(5'-Phospho-D-1'-ribulosylformimino)-5-amino-1-(5''-phospho-D-ribosyl)-4-imidazolecarboxamide + L-Glutamine <=> D-erythro-1-(Imidazol-4-yl)glycerol 3-phosphate + 1-(5'-Phosphoribosyl)-5-amino-4-imidazolecarboxamide + L-Glutamate (R04558, EC 4.3.2.10). Catalysed by imidazole glycerol-phosphate synthase subunit HisF: B2258_1067; imidazole glycerol-phosphate synthase subunit HisH: B2258_1257.
(6) D-erythro-1-(Imidazol-4-yl)glycerol 3-phosphate => 3-(Imidazol-4-yl)-2-oxopropyl phosphate. D-erythro-1-(Imidazol-4-yl)glycerol 3-phosphate <=> 3-(Imidazol-4-yl)-2-oxopropyl phosphate + H2O (R03457, EC 4.2.1.19). Catalysed by imidazoleglycerol-phosphate dehydratase: B2258_1259.
(7) 3-(Imidazol-4-yl)-2-oxopropyl phosphate => L-Histidinol phosphate. L-Histidinol phosphate + 2-Oxoglutarate <=> 3-(Imidazol-4-yl)-2-oxopropyl phosphate + L-Glutamate (R03243, EC 2.6.1.9). Catalysed by histidinol-phosphate aminotransferase: B2258_1260.
(8) L-Histidinol phosphate => L-Histidinol. Reaction R03013. No gene is listed for this step.
(9) L-Histidinol => L-Histidinal. L-Histidinol + NAD+ <=> L-Histidinal + NADH + H+ (R03012, EC 1.1.1.23). Catalysed by histidinol dehydrogenase: B2258_1261.
(10) L-Histidinal => L-Histidine. L-Histidinal + H2O + NAD+ <=> L-Histidine + NADH + H+ (R01163, EC 1.1.1.23). Catalysed by histidinol dehydrogenase: B2258_1261.

Shikimate pathway, phosphoenolpyruvate + erythrose-4P => chorismate (module M00022, partly present)
(1) Phosphoenolpyruvate + D-Erythrose 4-phosphate => 2-Dehydro-3-deoxy-D-arabino-heptonate 7-phosphate. Phosphoenolpyruvate + D-Erythrose 4-phosphate + H2O <=> 2-Dehydro-3-deoxy-D-arabino-heptonate 7-phosphate + Orthophosphate (R01826, EC 2.5.1.54). Catalysed by 3-deoxy-7-phosphoheptulonate synthase: B2258_1705, B2258_1706.
(2) 2-Dehydro-3-deoxy-D-arabino-heptonate 7-phosphate => 3-Dehydroquinate. 2-Dehydro-3-deoxy-D-arabino-heptonate 7-phosphate <=> 3-Dehydroquinate + Orthophosphate (R03083, EC 4.2.3.4). Catalysed by shikimate kinase / 3-dehydroquinate synthase: B2258_0869.
(3) 3-Dehydroquinate => 3-Dehydroshikimate. 3-Dehydroquinate <=> 3-Dehydroshikimate + H2O (R03084, EC 4.2.1.10). Catalysed by 3-dehydroquinate dehydratase II: B2258_0870.
(4) 3-Dehydroshikimate => Shikimate. Reaction R02413. No gene is listed for this step.
(5) Shikimate => Shikimate 3-phosphate. ATP + Shikimate <=> ADP + Shikimate 3-phosphate (R02412, EC 2.7.1.71). Catalysed by shikimate kinase / 3-dehydroquinate synthase: B2258_0869.
(6) Shikimate 3-phosphate => 5-O-(1-Carboxyvinyl)-3-phosphoshikimate. Phosphoenolpyruvate + Shikimate 3-phosphate <=> Orthophosphate + 5-O-(1-Carboxyvinyl)-3-phosphoshikimate (R03460, EC 2.5.1.19). Catalysed by 3-phosphoshikimate 1-carboxyvinyltransferase: B2258_0741.
(7) 5-O-(1-Carboxyvinyl)-3-phosphoshikimate => Chorismate. 5-O-(1-Carboxyvinyl)-3-phosphoshikimate <=> Chorismate + Orthophosphate (R01714, EC 4.2.3.5). Catalysed by chorismate synthase: B2258_0868.

Phenylalanine biosynthesis, chorismate => phenylpyruvate => phenylalanine (module M00024, partly present)
(1) Chorismate <=> Prephenate (R01715, EC 5.4.99.5). Catalysed by chorismate mutase: B2258_0273; chorismate mutase / prephenate dehydratase: B2258_1184.
(2) Prephenate => Phenylpyruvate. Prephenate <=> Phenylpyruvate + H2O + CO2 (R01373, EC 4.2.1.51). Catalysed by chorismate mutase / prephenate dehydratase: B2258_1184.
(3) Phenylpyruvate => L-Phenylalanine. L-Phenylalanine + 2-Oxoglutarate <=> Phenylpyruvate + L-Glutamate (R00694, EC 2.6.1.1, 2.6.1.9). Catalysed by aspartate aminotransferase: B2258_1751; histidinol-phosphate aminotransferase: B2258_1260; aspartate aminotransferase: B2258_0953.

Tyrosine biosynthesis, chorismate => HPP => tyrosine (module M00025, partly present)
(1) Chorismate => Prephenate. Reaction R01715 (B2258_0273, B2258_1184), as in step 1 of module M00024.
(2) Prephenate => 3-(4-Hydroxyphenyl)pyruvate. Prephenate + NAD+ <=> 3-(4-Hydroxyphenyl)pyruvate + CO2 + NADH + H+ (R01728, EC 1.3.1.12). Catalysed by prephenate dehydrogenase: B2258_1183.
(3) 3-(4-Hydroxyphenyl)pyruvate => L-Tyrosine. L-Tyrosine + 2-Oxoglutarate <=> 3-(4-Hydroxyphenyl)pyruvate + L-Glutamate (R00734, EC 2.6.1.1, 2.6.1.9). Catalysed by aspartate aminotransferase: B2258_1751; histidinol-phosphate aminotransferase: B2258_1260; aspartate aminotransferase: B2258_0953.

Isoleucine biosynthesis, pyruvate => 2-oxobutanoate (module M00535, partly present)
(1) Pyruvate => (R)-2-Methylmalate. Reaction R07399. No gene is listed for this step.
(2) (R)-2-Methylmalate => 2-Methylmaleate. (R)-2-Methylmalate <=> 2-Methylmaleate + H2O (R03896, EC 4.2.1.35). Catalysed by 3-isopropylmalate/(R)-2-methylmalate dehydratase large subunit: B2258_1790; 3-isopropylmalate/(R)-2-methylmalate dehydratase small subunit: B2258_1789.
(3) 2-Methylmaleate => D-erythro-3-Methylmalate. 2-Methylmaleate + H2O <=> D-erythro-3-Methylmalate (R03898, EC 4.2.1.35). Catalysed by 3-isopropylmalate/(R)-2-methylmalate dehydratase large subunit: B2258_1790; 3-isopropylmalate/(R)-2-methylmalate dehydratase small subunit: B2258_1789.
(4) D-erythro-3-Methylmalate => 2-Oxobutanoate. 2-Oxobutanoate + CO2 + NADH + H+ <=> D-erythro-3-Methylmalate + NAD+ (R00994, EC 1.1.1.85). Catalysed by 3-isopropylmalate dehydrogenase: B2258_0437.

Cysteine biosynthesis, methionine => cysteine (module M00609, partly present)
(1) L-Methionine => S-Adenosyl-L-methionine. Orthophosphate + Diphosphate + S-Adenosyl-L-methionine <=> ATP + L-Methionine + H2O (R00177, EC 2.5.1.6). Catalysed by S-adenosylmethionine synthetase: B2258_1374.
(2) S-Adenosyl-L-methionine => S-Adenosyl-L-homocysteine. Reaction R10404. No gene is listed for this step.
(3) S-Adenosyl-L-homocysteine => S-Ribosyl-L-homocysteine. S-Adenosyl-L-homocysteine + H2O <=> S-Ribosyl-L-homocysteine + Adenine (R00194, EC 3.2.2.9). Catalysed by adenosylhomocysteine nucleosidase: B2258_1704.
(4) S-Ribosyl-L-homocysteine => L-Homocysteine. S-Ribosyl-L-homocysteine <=> (S)-4,5-Dihydroxypentane-2,3-dione + L-Homocysteine (R01291, EC 4.4.1.21). Catalysed by S-ribosylhomocysteine lyase: B2258_0493.
(5) L-Homocysteine => L-Cystathionine. Reaction R10305. No gene is listed for this step.
(6) L-Cystathionine => L-Cysteine. Reaction R01001. No gene is listed for this step.

Further reactions
  L-Threonine => 2-Oxobutanoate. L-Threonine <=> 2-Oxobutanoate + Ammonia (R00996, EC 4.3.1.19). Catalysed by threonine dehydratase: B2258_1869.
  Chorismate => Anthranilate. Chorismate + Ammonia <=> Anthranilate + Pyruvate + H2O (R00985, EC 4.1.3.27). Catalysed by anthranilate synthase component I: B2258_1065.
  Chorismate => Anthranilate. Chorismate + L-Glutamine <=> Anthranilate + Pyruvate + L-Glutamate (R00986, EC 4.1.3.27). Catalysed by anthranilate synthase component I: B2258_1065.
  Anthranilate => N-(5-Phospho-D-ribosyl)anthranilate. N-(5-Phospho-D-ribosyl)anthranilate + Diphosphate <=> Anthranilate + 5-Phospho-alpha-D-ribose 1-diphosphate (R01073, EC 2.4.2.18). Catalysed by anthranilate phosphoribosyltransferase: B2258_1150.
  N-(5-Phospho-D-ribosyl)anthranilate <=> 1-(2-Carboxyphenylamino)-1-deoxy-D-ribulose 5-phosphate (R03509, EC 5.3.1.24). Catalysed by phosphoribosylanthranilate isomerase: B2258_1406; phosphoribosyl isomerase A: B2258_1256.
  Indoleglycerol phosphate => L-Tryptophan. L-Serine + Indoleglycerol phosphate <=> L-Tryptophan + D-Glyceraldehyde 3-phosphate + H2O (R02722, EC 4.2.1.20). Catalysed by tryptophan synthase alpha chain: B2258_1009; tryptophan synthase beta chain: B2258_1010.
  O-Phospho-L-homoserine => L-Threonine. O-Phospho-L-homoserine + H2O <=> L-Threonine + Orthophosphate (R01466, EC 4.2.3.1). Catalysed by threonine synthase: B2258_0685.
  D-Fructose 1,6-bisphosphate <=> D-Glyceraldehyde 3-phosphate. D-Fructose 1,6-bisphosphate <=> Glycerone phosphate + D-Glyceraldehyde 3-phosphate (R01068, EC 4.1.2.13). Catalysed by fructose-bisphosphate aldolase, class II: B2258_0084.
  L-Arogenate => L-Phenylalanine. L-Arogenate <=> L-Phenylalanine + H2O + CO2 (R00691, EC 4.2.1.51). Catalysed by chorismate mutase / prephenate dehydratase: B2258_1184.
  L-Serine + L-Homocysteine => L-Cystathionine. L-Serine + L-Homocysteine <=> L-Cystathionine + H2O (R01290, EC 4.2.1.22). Catalysed by cystathionine beta-synthase: B2258_0490.
  D-Ribose 5-phosphate => 5-Phospho-alpha-D-ribose 1-diphosphate. ATP + D-Ribose 5-phosphate <=> AMP + 5-Phospho-alpha-D-ribose 1-diphosphate (R01049, EC 2.7.6.1). Catalysed by ribose-phosphate pyrophosphokinase: B2258_0232, B2258_0744.
  3-Methyl-2-oxobutanoic acid => alpha-Isopropylmalate. alpha-Isopropylmalate + CoA <=> Acetyl-CoA + 3-Methyl-2-oxobutanoic acid + H2O (R01213, EC 2.3.3.13). Catalysed by 2-isopropylmalate synthase: B2258_0153.
  alpha-Isopropylmalate => (2R,3S)-3-Isopropylmalate. (2R,3S)-3-Isopropylmalate <=> alpha-Isopropylmalate (R10170, EC 4.2.1.33). Catalysed by 3-isopropylmalate/(R)-2-methylmalate dehydratase large subunit: B2258_1790; 3-isopropylmalate/(R)-2-methylmalate dehydratase small subunit: B2258_1789.
  (2R,3S)-3-Isopropylmalate => 4-Methyl-2-oxopentanoate. (2R,3S)-3-Isopropylmalate + NAD+ <=> 4-Methyl-2-oxopentanoate + CO2 + NADH + H+ (R10052, EC 1.1.1.85). Catalysed by 3-isopropylmalate dehydrogenase: B2258_0437.
  L-Aspartate <=> Oxaloacetate. L-Aspartate + 2-Oxoglutarate <=> Oxaloacetate + L-Glutamate (R00355, EC 2.6.1.1). Catalysed by aspartate aminotransferase: B2258_1751; aspartate aminotransferase: B2258_0953.
  L-Aspartate => L-Asparagine. ATP + L-Aspartate + L-Glutamine + H2O <=> AMP + Diphosphate + L-Asparagine + L-Glutamate (R00578, EC 6.3.5.4). Catalysed by asparagine synthase (glutamine-hydrolysing): B2258_1547.
  L-Glutamate => L-Glutamine. ATP + L-Glutamate + Ammonia <=> ADP + Orthophosphate + L-Glutamine (R00253, EC 6.3.1.2). Catalysed by glutamine synthetase: B2258_0638, B2258_1254.
  L-Glutamine => L-Glutamate. 2 L-Glutamate + NADP+ <=> L-Glutamine + 2-Oxoglutarate + NADPH + H+ (R00114, EC 1.4.1.13). Catalysed by glutamate synthase (NADPH) large chain: B2258_0902; glutamate synthase (NADPH) small chain: B2258_0903.
  L-Threonine <=> Glycine. L-Threonine <=> Glycine + Acetaldehyde (R00751, EC 4.1.2.48). Catalysed by threonine aldolase: B2258_0557.
  L-Serine => Pyruvate. L-Serine <=> Pyruvate + Ammonia (R00220, EC 4.3.1.17, 4.3.1.19). Catalysed by L-serine dehydratase: B2258_0700; threonine dehydratase: B2258_1869.
  2-Oxoglutarate <=> L-Glutamate. L-Alanine + 2-Oxoglutarate <=> Pyruvate + L-Glutamate (R00258, EC 2.6.1.2). Catalysed by alanine-synthesizing transaminase: B2258_0964.
  (S)-1-Pyrroline-5-carboxylate => L-Proline. L-Proline + NAD+ <=> (S)-1-Pyrroline-5-carboxylate + NADH + H+ (R01248, EC 1.5.1.2). Catalysed by pyrroline-5-carboxylate reductase: B2258_0785.
  L-Histidinol => L-Histidine. L-Histidinol + 2 NAD+ + H2O <=> L-Histidine + 2 NADH + 2 H+ (R01158, EC 1.1.1.23). Catalysed by histidinol dehydrogenase: B2258_1261.
  L-Leucine <=> 4-Methyl-2-oxopentanoate. L-Leucine + 2-Oxoglutarate <=> 4-Methyl-2-oxopentanoate + L-Glutamate (R01090, EC 2.6.1.42). Catalysed by branched-chain amino acid aminotransferase: B2258_0893.

Modules complete in this genome
  Valine/isoleucine biosynthesis, pyruvate => valine / 2-oxobutanoate => isoleucine (M00019)
  Serine biosynthesis, glycerate-3P => serine (M00020)
  Ornithine biosynthesis, glutamate => ornithine (M00028)
  Citrate cycle, first carbon oxidation, oxaloacetate => 2-oxoglutarate (M00010)
  Glycolysis, core module involving three-carbon compounds (M00002)
  PRPP biosynthesis, ribose-5P => PRPP (M00005)
  Pentose phosphate pathway, non-oxidative phase, fructose-6P => ribose-5P (M00007)
  Proline biosynthesis, glutamate => proline (M00015)
  Lysine biosynthesis, succinyl-DAP pathway, aspartate => lysine (M00016)
  Methionine biosynthesis, aspartate => homoserine => methionine (M00017)
  Threonine biosynthesis, aspartate => homoserine => threonine (M00018)
  Isoleucine biosynthesis, threonine => 2-oxobutanoate => isoleucine (M00570)
  Leucine biosynthesis, 2-oxoisovalerate => 2-oxoisocaproate (M00432)
  Arginine biosynthesis, ornithine => arginine (M00844)
